One subsystem of Genome-scale metabolic model of Lipomyces starkeyi (LabFisUFV/lista-GEM), a genome-scale metabolic model of an organism or community that the file does not name: 4 reactions and 4 genes.

1. glutamate dehydrogenase (NAD), EC 1.4.1.2
   H2O + L-glutamate + NAD => 2-oxoglutarate + ammonium + H+ + NADH  (cytoplasm)
   Genes: ODQ69918.1
   Note: Included by getModelFromHomology

2. glutamate dehydrogenase (NADP), EC 1.4.1.4
   2-oxoglutarate + ammonium + H+ + NADPH => H2O + L-glutamate + NADP(+)  (cytoplasm)
   Genes: ODQ71895.1
   Note: Included by getModelFromHomology

3. glutamine synthetase, EC 6.3.1.2
   ammonium + ATP + L-glutamate => ADP + H+ + L-glutamine + phosphate  (cytoplasm)
   Genes: ODQ74363.1
   Note: Included by getModelFromHomology

4. glutamate synthase (NADH2), EC 1.4.1.14
   2-oxoglutarate + H+ + L-glutamine + NADH => 2 L-glutamate + NAD  (cytoplasm)
   Genes: ODQ72409.1
   Note: Included by getModelFromHomology

Subsystem: Nitrogen metabolism